Organism: Mus musculus
Category: Metabolic

Description:
A triglyceride (TG, triacylglycerol, TAG, or triacylglyceride) is an ester derived from glycerol and three fatty acids. Triglycerides are the main constituents of body fat in humans and other animals, as well as vegetable fat. They are also present in the blood to enable the bidirectional transference of adipose fat and blood glucose from the liver, and are a major component of human skin oils (Wikipedia). De novo biosynthesis of triglycerides is also known as the phosphatidic acid pathway, and it is mainly associated with the liver and adipose tissue. All membrane-localized enzymes are coloured dark green in the image. First, dihydroxyacetone phosphate (or glycerone phosphate) from glycolysis is used by the cytosolic enzyme glycerol-3-phosphate dehydrogenase [NAD(+)] to synthesize sn-glycerol 3-phosphate. Second, the mitochondrial outer membrane enzyme glycerol-3-phosphate acyltransferase esterifies an acyl-group to the sn-1 position of sn-glycerol 3-phosphate to form 1-acyl-sn-glycerol 3-phosphate (lysophosphatidic acid or LPA). The next three steps are localized to the endoplasmic reticulum membrane. The enzyme 1-acyl-sn-glycerol-3-phosphate acyltransferase converts LPA into phosphatidic acid (1,2-diacyl-sn-glycerol 3-phosphate) by esterifying an acyl-group to the sn-2 position of the glycerol backbone. Next, magnesium-dependent phosphatidate phosphatase catalyzes the conversion of phosphatidic acid into diacylglycerol. Last, the enzyme diacylglycerol O-acyltransferase synthesizes triacylglycerol from diacylglycerol and a fatty acyl-CoA.

Steps:
1. NADH + Dihydroxyacetone phosphate + Hydrogen Ion => NAD + Glycerol 3-phosphate; catalyst: Glycerol-3-phosphate dehydrogenase [NAD(+)], cytoplasmic (Gpd1)
2. Isononadecanoyl-CoA + Glycerol 3-phosphate => Coenzyme A + LPA(i-19:0/0:0); catalyst: Glycerol-3-phosphate acyltransferase 1, mitochondrial (Gpam)
3. Transport: LPA(i-19:0/0:0) [Mitochondrial Outer Membrane] => LPA(i-19:0/0:0) [Endoplasmic Reticulum Membrane]
4. LPA(i-19:0/0:0) + Isodocosanoyl-CoA => Coenzyme A + PA(i-19:0/i-22:0); catalyst: 1-acyl-sn-glycerol-3-phosphate acyltransferase beta (Agpat2)
5. Water + PA(i-19:0/i-22:0) => DG(i-19:0/i-22:0/0:0) + Phosphate; catalyst: Phosphatidate phosphatase LPIN1 (Lpin1)
6. Isotetracosanoyl-CoA + DG(i-19:0/i-22:0/0:0) => Coenzyme A + TG(i-19:0/i-22:0/i-24:0); catalyst: Diacylglycerol O-acyltransferase 1 (Dgat1)

Linked pathways:
Glycolysis via Dihydroxyacetone phosphate

Proteins:
Diacylglycerol O-acyltransferase 1 (Dgat1, Q9Z2A7); Glycerol-3-phosphate acyltransferase 1, mitochondrial (Gpam, Q61586); Phosphatidate phosphatase LPIN1 (Lpin1, Q91ZP3); 1-acyl-sn-glycerol-3-phosphate acyltransferase beta (Agpat2, Q8K3K7); Glycerol-3-phosphate dehydrogenase [NAD(+)], cytoplasmic (Gpd1, P13707)

Metabolites:
Coenzyme A; DG(i-19:0/i-22:0/0:0); Dihydroxyacetone phosphate; Glycerol 3-phosphate; Hydrogen Ion; Isodocosanoyl-CoA; Isononadecanoyl-CoA; Isotetracosanoyl-CoA; LPA(i-19:0/0:0); NAD; NADH; PA(i-19:0/i-22:0); Phosphate; TG(i-19:0/i-22:0/i-24:0); Water

Pathway: De Novo Triacylglycerol Biosynthesis TG(i-19:0/i-22:0/i-24:0) (SMP0103678, PW104718)